De Novo Triacylglycerol Biosynthesis TG(i-20:0/a-13:0/18:0) (PW165682)

Organism: Bos taurus
Category: Metabolic
Propagated by homology from PW041125

Description:
A triglyceride (TG, triacylglycerol, TAG, or triacylglyceride) is an ester derived from glycerol and three fatty acids. Triglycerides are the main constituents of body fat in humans and other animals, as well as vegetable fat. They are also present in the blood to enable the bidirectional transference of adipose fat and blood glucose from the liver, and are a major component of human skin oils. (Wikipedia) De novo biosynthesis of triglycerides is also known as the phosphatidic acid pathway, and it is mainly associated with the liver and adipose tissue. All membrane-localized enzymes are coloured dark green in the image. First, dihydroxyacetone phosphate (or glycerone phosphate) from glycolysis is used by the cytosolic enzyme glycerol-3-phosphate dehydrogenase [NAD(+)] to synthesize sn-glycerol 3-phosphate. Second, the mitochondrial outer membrane enzyme glycerol-3-phosphate acyltransferase esterifies an acyl-group to the sn-1 position of sn-glycerol 3-phosphate to form 1-acyl-sn-glycerol 3-phosphate (lysophosphatidic acid or LPA). The next three steps are localized to the endoplasmic reticulum membrane. The enzyme 1-acyl-sn-glycerol-3-phosphate acyltransferase converts LPA into phosphatidic acid (1,2-diacyl-sn-glycerol 3-phosphate) by esterifying an acyl-group to the sn-2 position of the glycerol backbone. Next, magnesium-dependent phosphatidate phosphatase catalyzes the conversion of phosphatidic acid into diacylglycerol. Last, the enzyme diacylglycerol O-acyltransferase synthesizes triacylglycerol from diacylglycerol and a fatty acyl-CoA.

Reactions among these elements:
1. Dihydroxyacetone phosphate + NADH => Glycerol 3-phosphate + NAD; catalysed by Glycerol-3-phosphate dehydrogenase [NAD(+)], cytoplasmic (GPD1)
2. Isoeicosanoyl-CoA + Glycerol 3-phosphate => Coenzyme A + LysoPA(i-20:0/0:0); catalysed by Glycerol-3-phosphate acyltransferase (GNPAT)
3. LysoPA(i-20:0/0:0) + Anteisotridecanoyl-CoA => Coenzyme A + PA(i-20:0/a-13:0); catalysed by 1-Acyl-sn-glycerol-3-phosphate acyltransferase (AGPAT1)
4. PA(i-20:0/a-13:0) + Water => DG(i-20:0/a-13:0/0:0) + Phosphate; catalysed by Phosphatidate phosphatase
5. DG(i-20:0/a-13:0/0:0) + Stearoyl-CoA => TG(i-20:0/a-13:0/18:0) + Coenzyme A; catalysed by Diacylglycerol O-acyltransferase

Proteins:
Glycerol-3-phosphate dehydrogenase [NAD(+)], cytoplasmic (GPD1, Q5EA88)

Metabolites:
Anteisotridecanoyl-CoA; Coenzyme A; DG(i-20:0/a-13:0/0:0); Dihydroxyacetone phosphate; Glycerol 3-phosphate; Hydrogen Ion; Isoeicosanoyl-CoA; LysoPA(i-20:0/0:0); NAD; NADH; PA(i-20:0/a-13:0); Phosphate; Stearoyl-CoA; TG(i-20:0/a-13:0/18:0); Water